One subsystem of AGORA2 Escherichia coli O157 H7 str G5101, a genome-scale metabolic model of Escherichia coli O157 H7 str G5101, version 2.01: 5 reactions and 6 genes.

reaction | equation | compartment | EC | gene rule | PMID
Arogenate dehydrogenase (NAD+) | L-Arogenate + Nicotinamide adenine dinucleotide <-> Carbon dioxide + Nicotinamide adenine dinucleotide - reduced + L-tyrosine | cytosol | 1.3.1.43 | 926026.3.1237_10_23.peg | -
2-iminoacetate synthase | S-Adenosyl-L-methionine + Nicotinamide adenine dinucleotide phosphate - reduced + L-tyrosine <-> 5-Deoxyadenosine + proton + Iminoglycine + L-methionine + Nicotinamide adenine dinucleotide phosphate + p-Cresol | cytosol | - | 926026.3.2833.peg | -
Tyrosine Transaminase | 2-Oxoglutarate + L-tyrosine <-> 3-(4-hydroxyphenyl)pyruvate + L-glutamate | cytosol | 2.6.1.1, 2.6.1.5, 2.6.1.57, 2.6.1.9 | 926026.3.2904_16.peg or 926026.3.4082_16_21.peg or 926026.3.4082_16_21.peg or 926026.3.675_20.peg | -
prephenate dehydrogenase | Nicotinamide adenine dinucleotide + Prephenate -> 3-(4-hydroxyphenyl)pyruvate + Carbon dioxide + Nicotinamide adenine dinucleotide - reduced | cytosol | 1.3.1.12 | 926026.3.1237_10_23.peg | -
PrephenateNADP+ oxidoreductase(decarboxylating) | Nicotinamide adenine dinucleotide phosphate + Prephenate -> 3-(4-hydroxyphenyl)pyruvate + Carbon dioxide + Nicotinamide adenine dinucleotide phosphate - reduced | cytosol | 1.3.1.13 | ECO5101_RS17370 | -

Genes: 926026.3.2833.peg, 926026.3.1237_10_23.peg, ECO5101_RS17370, 926026.3.2904_16.peg, 926026.3.4082_16_21.peg, 926026.3.675_20.peg

Subsystem: Tyrosine metabolism